One subsystem of B22L (wtscott31/megasphaera-mjr8396c-gem), a genome-scale metabolic model of an organism or community that the file does not name: 64 reactions and 6 genes.

1. Butanoate:CoA ligase (AMP-forming), EC 6.2.1.2, 6.2.1.3
   ATP + CoA + Butyrate -> PPi + H+ + AMP + Butyryl-CoA  (cytosol)
   Genes: NZ_CP007443_1_1635 or NZ_CP007443_1_775 or NZ_CP007443_1_830 or NZ_CP007443_1_835

2. Palmitate:CoA ligase (AMP-forming), EC 6.2.1.2, 6.2.1.3
   ATP + CoA + Palmitate -> PPi + H+ + AMP + Palmitoyl-CoA  (cytosol)
   Genes: NZ_CP007443_1_1635 or NZ_CP007443_1_775 or NZ_CP007443_1_830 or NZ_CP007443_1_835

3. FACOAL140(ISO), EC 6.2.1.2, 6.2.1.3
   ATP + CoA + fa1 -> PPi + AMP + fa1coa  (cytosol)
   Genes: NZ_CP007443_1_1635 or NZ_CP007443_1_775 or NZ_CP007443_1_830 or NZ_CP007443_1_835

4. FACOAL150(anteiso), EC 6.2.1.2, 6.2.1.3
   ATP + CoA + fa4 -> PPi + AMP + fa4coa  (cytosol)
   Genes: NZ_CP007443_1_1635 or NZ_CP007443_1_775 or NZ_CP007443_1_830 or NZ_CP007443_1_835

5. FACOAL150(ISO), EC 6.2.1.2, 6.2.1.3
   ATP + CoA + fa3 -> PPi + AMP + fa3coa  (cytosol)
   Genes: NZ_CP007443_1_1635 or NZ_CP007443_1_775 or NZ_CP007443_1_830 or NZ_CP007443_1_835

6. FACOAL160(ISO), EC 6.2.1.2, 6.2.1.3
   ATP + CoA + fa6 -> PPi + AMP + fa6coa  (cytosol)
   Genes: NZ_CP007443_1_1635 or NZ_CP007443_1_775 or NZ_CP007443_1_830 or NZ_CP007443_1_835

7. FACOAL170(anteiso), EC 6.2.1.2, 6.2.1.3
   ATP + CoA + fa12 -> PPi + AMP + fa12coa  (cytosol)
   Genes: NZ_CP007443_1_1635 or NZ_CP007443_1_775 or NZ_CP007443_1_830 or NZ_CP007443_1_835

8. FACOAL170(ISO), EC 6.2.1.2, 6.2.1.3
   ATP + CoA + fa11 -> PPi + AMP + fa11coa  (cytosol)
   Genes: NZ_CP007443_1_1635 or NZ_CP007443_1_775 or NZ_CP007443_1_830 or NZ_CP007443_1_835

9. (3R)-3-Hydroxybutanoyl-[acyl-carrier-protein] hydro-lyase, EC 2.3.1.85, 2.3.1.86
   D-3-Hydroxyhexanoyl-[acp] <-> H2O + (2E)-Hexenoyl-[acp]  (cytosol)
   Genes: NZ_CP007443_1_1635 or NZ_CP007443_1_266 or NZ_CP007443_1_775 or NZ_CP007443_1_830 or NZ_CP007443_1_835

10. Hexanoyl-[acyl-carrier protein]:oxoacyl- and enoyl-reducing and thioester-hydrolysing), EC 2.3.1.85, 2.3.1.86
   H+ + NADPH + (2E)-Hexenoyl-[acp] -> NADP + Hexanoyl-ACP  (cytosol)
   Genes: NZ_CP007443_1_1635 or NZ_CP007443_1_266 or NZ_CP007443_1_775 or NZ_CP007443_1_830 or NZ_CP007443_1_835

11. hexanoyl-[acyl-carrier protein]:malonyl-[acyl-carrier-protein] C-acyltransferase (decarboxylating), EC 2.3.1.85, 2.3.1.86
   H+ + Hexanoyl-ACP + Malonyl-acyl-carrierprotein- -> CO2 + 3-oxooctanoyl-acp + ACP  (cytosol)
   Genes: NZ_CP007443_1_1635 or NZ_CP007443_1_775 or NZ_CP007443_1_830 or NZ_CP007443_1_835

12. (3R)-3-Hydroxyoctanoyl-[acyl-carrier-protein]:NADP+ oxidoreductase, EC 2.3.1.85, 2.3.1.86
   NADP + (R)-3-Hydroxyoctanoyl-[acyl-carrier protein] <-> H+ + NADPH + 3-oxooctanoyl-acp  (cytosol)
   Genes: NZ_CP007443_1_1635 or NZ_CP007443_1_266 or NZ_CP007443_1_775 or NZ_CP007443_1_830 or NZ_CP007443_1_835

13. (3R)-3-Hydroxypalmitoyl-[acyl-carrier-protein] hydro-lyase, EC 2.3.1.85, 2.3.1.86
   R-3-hydroxypalmitoyl-acyl-carrierprotein- <-> H2O + (2E)-Hexadecenoyl-[acp]  (cytosol)
   Genes: NZ_CP007443_1_1635 or NZ_CP007443_1_266 or NZ_CP007443_1_775 or NZ_CP007443_1_830 or NZ_CP007443_1_835

14. Hexadecanoyl-[acyl-carrier protein:malonyl-CoA C-acyltransferase(decarboxylating, oxoacyl- and enoyl-reducing and thioester-hydrolysing), EC 2.3.1.85, 2.3.1.86
   H+ + NADPH + (2E)-Hexadecenoyl-[acp] -> NADP + hexadecanoyl-acp  (cytosol)
   Genes: NZ_CP007443_1_1635 or NZ_CP007443_1_266 or NZ_CP007443_1_775 or NZ_CP007443_1_830 or NZ_CP007443_1_835

15. (3R)-3-Hydroxybutanoyl-[acyl-carrier-protein] hydro-lyase, EC 2.3.1.85, 2.3.1.86
   (R)-3-Hydroxyoctanoyl-[acyl-carrier protein] -> H2O + (2E)-Octenoyl-[acp]  (cytosol)
   Genes: NZ_CP007443_1_1635 or NZ_CP007443_1_266 or NZ_CP007443_1_775 or NZ_CP007443_1_830 or NZ_CP007443_1_835

16. Octanoyl-[acyl-carrier protein]:malonyl-CoA C-acyltransferase(decarboxylating, oxoacyl- and enoyl-reducing and thioester-hydrolysing), EC 2.3.1.85, 2.3.1.86
   H+ + NADPH + (2E)-Octenoyl-[acp] -> NADP + Octanoyl-ACP  (cytosol)
   Genes: NZ_CP007443_1_1635 or NZ_CP007443_1_266 or NZ_CP007443_1_775 or NZ_CP007443_1_830 or NZ_CP007443_1_835

17. Octanoyl-[acyl-carrier protein]:malonyl-[acyl-carrier-protein] C-acyltransferase (decarboxylating), EC 2.3.1.85, 2.3.1.86
   H+ + Octanoyl-ACP + Malonyl-acyl-carrierprotein- -> CO2 + 3-oxodecanoyl-acp + ACP  (cytosol)
   Genes: NZ_CP007443_1_1635 or NZ_CP007443_1_775 or NZ_CP007443_1_830 or NZ_CP007443_1_835

18. (3R)-3-Hydroxydecanoyl-[acyl-carrier-protein]:NADP+ oxidoreductase, EC 2.3.1.85, 2.3.1.86
   H+ + NADPH + 3-oxodecanoyl-acp -> NADP + (R)-3-Hydroxydecanoyl-[acyl-carrier protein]  (cytosol)
   Genes: NZ_CP007443_1_1635 or NZ_CP007443_1_266 or NZ_CP007443_1_775 or NZ_CP007443_1_830 or NZ_CP007443_1_835

19. (3R)-3-Hydroxybutanoyl-[acyl-carrier-protein] hydro-lyase, EC 2.3.1.85, 2.3.1.86
   (R)-3-Hydroxydecanoyl-[acyl-carrier protein] <-> H2O + (2E)-Decenoyl-[acp]  (cytosol)
   Genes: NZ_CP007443_1_1635 or NZ_CP007443_1_266 or NZ_CP007443_1_775 or NZ_CP007443_1_830 or NZ_CP007443_1_835

20. Decanoyl-[acyl-carrier protein]:malonyl-CoA C-acyltransferase(decarboxylating, oxoacyl- and enoyl-reducing and thioester-hydrolysing), EC 2.3.1.85, 2.3.1.86
   H+ + NADPH + (2E)-Decenoyl-[acp] -> NADP + Decanoyl-ACP  (cytosol)
   Genes: NZ_CP007443_1_1635 or NZ_CP007443_1_266 or NZ_CP007443_1_775 or NZ_CP007443_1_830 or NZ_CP007443_1_835

21. Decanoyl-[acyl-carrier protein]:malonyl-[acyl-carrier-protein] C-acyltransferase (decarboxylating), EC 2.3.1.85, 2.3.1.86
   H+ + Decanoyl-ACP + Malonyl-acyl-carrierprotein- -> CO2 + 3-oxododecanoyl-acp + ACP  (cytosol)
   Genes: NZ_CP007443_1_1635 or NZ_CP007443_1_775 or NZ_CP007443_1_830 or NZ_CP007443_1_835

22. (3R)-3-Hydroxydodecanoyl-[acyl-carrier-protein]:NADP+ oxidoreductase, EC 2.3.1.85, 2.3.1.86
   NADP + D-3-Hydroxydodecanoyl-[acp] <-> H+ + NADPH + 3-oxododecanoyl-acp  (cytosol)
   Genes: NZ_CP007443_1_1635 or NZ_CP007443_1_266 or NZ_CP007443_1_775 or NZ_CP007443_1_830 or NZ_CP007443_1_835

23. fatty-acyl-ACP hydrolase, EC 3.1.2.14
   H2O + Decanoyl-ACP -> H+ + ACP + Decanoate  (cytosol)

24. fatty-acid--CoA ligase (decanoate), peroxisomal, EC 6.2.1.2, 6.2.1.3
   ATP + CoA + Decanoate -> PPi + H+ + AMP + Decanoyl-CoA  (cytosol)
   Genes: NZ_CP007443_1_1635 or NZ_CP007443_1_775 or NZ_CP007443_1_830 or NZ_CP007443_1_835

25. fatty-acyl-ACP hydrolase, EC 3.1.2.14
   H2O + Octanoyl-ACP -> H+ + ACP + octanoate  (cytosol)

26. octanoyl-CoA ligase, EC 6.2.1.2, 6.2.1.3
   ATP + CoA + octanoate -> PPi + H+ + AMP + Octanoyl-CoA  (cytosol)
   Genes: NZ_CP007443_1_1635 or NZ_CP007443_1_775 or NZ_CP007443_1_830 or NZ_CP007443_1_835

27. (3R)-3-Hydroxypalmitoyl-[acyl-carrier-protein] hydro-lyase, EC 2.3.1.85, 2.3.1.86
   HMA <-> H2O + (2E)-Tetradecenoyl-[acp]  (cytosol)
   Genes: NZ_CP007443_1_1635 or NZ_CP007443_1_266 or NZ_CP007443_1_775 or NZ_CP007443_1_830 or NZ_CP007443_1_835

28. Tetradecanoyl-[acyl-carrier protein]:malonyl-CoA C-acyltransferase(decarboxylating, oxoacyl- and enoyl-reducing and thioester-hydrolysing), EC 2.3.1.85, 2.3.1.86
   H+ + NADPH + (2E)-Tetradecenoyl-[acp] -> NADP + Myristoyl-ACP  (cytosol)
   Genes: NZ_CP007443_1_1635 or NZ_CP007443_1_266 or NZ_CP007443_1_775 or NZ_CP007443_1_830 or NZ_CP007443_1_835

29. Tetradecanoyl-[acyl-carrier protein]:malonyl-[acyl-carrier-protein] C-acyltransferase (decarboxylating), EC 2.3.1.85, 2.3.1.86
   H+ + Myristoyl-ACP + Malonyl-acyl-carrierprotein- -> CO2 + 3-oxohexadecanoyl-acp + ACP  (cytosol)
   Genes: NZ_CP007443_1_1635 or NZ_CP007443_1_775 or NZ_CP007443_1_830 or NZ_CP007443_1_835

30. (3R)-3-Hydroxypalmitoyl-[acyl-carrier-protein]:NADP+ oxidoreductase, EC 2.3.1.85, 2.3.1.86
   NADP + R-3-hydroxypalmitoyl-acyl-carrierprotein- <-> H+ + NADPH + 3-oxohexadecanoyl-acp  (cytosol)
   Genes: NZ_CP007443_1_1635 or NZ_CP007443_1_266 or NZ_CP007443_1_775 or NZ_CP007443_1_830 or NZ_CP007443_1_835

31. fatty-acyl-ACP hydrolase, EC 3.1.2.14
   H2O + Myristoyl-ACP -> H+ + ACP + Myristic acid  (cytosol)

32. acyl-coenzyme A ligase, EC 6.2.1.2, 6.2.1.3
   ATP + CoA + Myristic acid -> PPi + H+ + AMP + Myristoyl-CoA  (cytosol)
   Genes: NZ_CP007443_1_1635 or NZ_CP007443_1_775 or NZ_CP007443_1_830 or NZ_CP007443_1_835

33. (3R)-3-Hydroxyhexanoyl-[acyl-carrier-protein]:NADP+ oxidoreductase, EC 2.3.1.85, 2.3.1.86
   NADP + D-3-Hydroxyhexanoyl-[acp] <-> H+ + NADPH + 3-Oxohexanoyl-[acp]  (cytosol)
   Genes: NZ_CP007443_1_1635 or NZ_CP007443_1_266 or NZ_CP007443_1_775 or NZ_CP007443_1_830 or NZ_CP007443_1_835

34. (3R)-3-Hydroxybutanoyl-[acyl-carrier protein]:NADP+ oxidoreductase, EC 2.3.1.85, 2.3.1.86
   NADP + (R)-3-Hydroxybutanoyl-[acyl-carrier protein] <-> H+ + NADPH + Acetoacetyl-ACP  (cytosol)
   Genes: NZ_CP007443_1_1635 or NZ_CP007443_1_266 or NZ_CP007443_1_775 or NZ_CP007443_1_830 or NZ_CP007443_1_835

35. (3R)-3-Hydroxytetradecanoyl-[acyl-carrier-protein]:NADP+ oxidoreductase, EC 2.3.1.85, 2.3.1.86
   NADP + HMA <-> H+ + NADPH + 3-oxotetradecanoyl-acp  (cytosol)
   Genes: NZ_CP007443_1_1635 or NZ_CP007443_1_266 or NZ_CP007443_1_775 or NZ_CP007443_1_830 or NZ_CP007443_1_835

36. butyryl-[acyl-carrier protein]:malonyl-[acyl-carrier-protein] C-acyltransferase (decarboxylating), EC 2.3.1.85, 2.3.1.86
   H+ + Butyryl-ACP + Malonyl-acyl-carrierprotein- -> CO2 + 3-Oxohexanoyl-[acp] + ACP  (cytosol)
   Genes: NZ_CP007443_1_1635 or NZ_CP007443_1_775 or NZ_CP007443_1_830 or NZ_CP007443_1_835

37. Acyl-[acyl-carrier-protein]:malonyl-[acyl-carrier-protein] C-acyltransferase (decarboxylating), EC 2.3.1.85, 2.3.1.86
   H+ + Malonyl-acyl-carrierprotein- + Acetyl-ACP -> CO2 + Acetoacetyl-ACP + ACP  (cytosol)
   Genes: NZ_CP007443_1_1635 or NZ_CP007443_1_775 or NZ_CP007443_1_830 or NZ_CP007443_1_835

38. Dodecanoyl-[acyl-carrier protein]: malonyl-CoA C-acyltransferase(decarboxylating, oxoacyl- and enoyl-reducing and thioester-hydrolysing), EC 2.3.1.85, 2.3.1.86
   H+ + NADPH + (2E)-Dodecenoyl-[acp] -> NADP + Dodecanoyl-ACP  (cytosol)
   Genes: NZ_CP007443_1_1635 or NZ_CP007443_1_266 or NZ_CP007443_1_775 or NZ_CP007443_1_830 or NZ_CP007443_1_835

39. dodecanoyl-[acyl-carrier-protein]:malonyl-[acyl-carrier-protein] C-acyltransferase (decarboxylating), EC 2.3.1.85, 2.3.1.86
   H+ + Dodecanoyl-ACP + Malonyl-acyl-carrierprotein- -> CO2 + 3-oxotetradecanoyl-acp + ACP  (cytosol)
   Genes: NZ_CP007443_1_1635 or NZ_CP007443_1_775 or NZ_CP007443_1_830 or NZ_CP007443_1_835

40. Dodecanoyl-[acyl-carrier-protein] hydrolase, EC 3.1.2.21
   H2O + Dodecanoyl-ACP -> H+ + ACP + ddca  (cytosol)
   Genes: NZ_CP007443_1_1437

41. acyl-coenzyme A ligase, EC 6.2.1.2, 6.2.1.3
   ATP + CoA + ddca -> PPi + H+ + AMP + Lauroyl-CoA  (cytosol)
   Genes: NZ_CP007443_1_1635 or NZ_CP007443_1_775 or NZ_CP007443_1_830 or NZ_CP007443_1_835

42. fatty-acid-CoA ligase (decanoate transport via vectoral Co-A coupling), EC 6.2.1.2, 6.2.1.3
   ATP [cytosol] + CoA [cytosol] + H+ [extracellular space] + Decanoate [extracellular space] -> PPi [cytosol] + 2 H+ [cytosol] + AMP [cytosol] + Decanoyl-CoA [cytosol]
   Genes: NZ_CP007443_1_1635 or NZ_CP007443_1_775 or NZ_CP007443_1_830 or NZ_CP007443_1_835

43. fatty-acid-CoA ligase (dodecanoate transport via vectoral Co-A coupling), EC 6.2.1.2, 6.2.1.3
   ATP [cytosol] + CoA [cytosol] + H+ [extracellular space] + ddca [extracellular space] -> PPi [cytosol] + 2 H+ [cytosol] + AMP [cytosol] + Lauroyl-CoA [cytosol]
   Genes: NZ_CP007443_1_1635 or NZ_CP007443_1_775 or NZ_CP007443_1_830 or NZ_CP007443_1_835

44. fatty-acid-CoA ligase (tetradecanoate transport via vectoral Co-A coupling), EC 6.2.1.2, 6.2.1.3
   ATP [cytosol] + CoA [cytosol] + H+ [extracellular space] + Myristic acid [extracellular space] -> PPi [cytosol] + 2 H+ [cytosol] + AMP [cytosol] + Myristoyl-CoA [cytosol]
   Genes: NZ_CP007443_1_1635 or NZ_CP007443_1_775 or NZ_CP007443_1_830 or NZ_CP007443_1_835

45. fatty-acid-CoA ligase (tetradecenoate transport via vectoral Co-A coupling), EC 6.2.1.2, 6.2.1.3
   ATP [cytosol] + CoA [cytosol] + H+ [extracellular space] + tetradecenoate [extracellular space] -> PPi [cytosol] + H+ [cytosol] + AMP [cytosol] + Tetradecenoyl-CoA [cytosol]
   Genes: NZ_CP007443_1_1635 or NZ_CP007443_1_775 or NZ_CP007443_1_830 or NZ_CP007443_1_835

46. fatty-acid-CoA ligase (hexadecanoate transport via vectoral Co-A coupling), EC 6.2.1.2, 6.2.1.3
   ATP [cytosol] + CoA [cytosol] + H+ [extracellular space] + Palmitate [extracellular space] -> PPi [cytosol] + 2 H+ [cytosol] + AMP [cytosol] + Palmitoyl-CoA [cytosol]
   Genes: NZ_CP007443_1_1635 or NZ_CP007443_1_775 or NZ_CP007443_1_830 or NZ_CP007443_1_835

47. fatty-acid-CoA ligase (hexadecenoate transport via vectoral Co-A coupling), EC 6.2.1.2, 6.2.1.3
   ATP [cytosol] + CoA [cytosol] + H+ [extracellular space] + hexadecenoate [extracellular space] -> PPi [cytosol] + H+ [cytosol] + AMP [cytosol] + Hexadecenoyl-CoA [cytosol]
   Genes: NZ_CP007443_1_1635 or NZ_CP007443_1_775 or NZ_CP007443_1_830 or NZ_CP007443_1_835

48. fatty-acid-CoA ligase (octadecanoate transport via vectoral Co-A coupling), EC 6.2.1.2, 6.2.1.3
   ATP [cytosol] + CoA [cytosol] + H+ [extracellular space] + ocdca [extracellular space] -> PPi [cytosol] + 2 H+ [cytosol] + AMP [cytosol] + strcoa [cytosol]
   Genes: NZ_CP007443_1_1635 or NZ_CP007443_1_775 or NZ_CP007443_1_830 or NZ_CP007443_1_835

49. fatty-acid-CoA ligase (octadecenoate transport via vectoral Co-A coupling), EC 6.2.1.2, 6.2.1.3
   ATP [cytosol] + CoA [cytosol] + H+ [extracellular space] + octadecenoate [extracellular space] -> PPi [cytosol] + H+ [cytosol] + AMP [cytosol] + Octadecenoyl-CoA [cytosol]
   Genes: NZ_CP007443_1_1635 or NZ_CP007443_1_775 or NZ_CP007443_1_830 or NZ_CP007443_1_835

50. fatty-acid-CoA ligase (hexanoate transport via vectoral Co-A coupling), EC 6.2.1.2, 6.2.1.3
   ATP [cytosol] + CoA [cytosol] + H+ [extracellular space] + Hexanoate [extracellular space] -> PPi [cytosol] + 2 H+ [cytosol] + AMP [cytosol] + Hexanoyl-CoA [cytosol]
   Genes: NZ_CP007443_1_1635 or NZ_CP007443_1_775 or NZ_CP007443_1_830 or NZ_CP007443_1_835

51. fatty-acid-CoA ligase (octanoate transport via vectoral Co-A coupling), EC 6.2.1.2, 6.2.1.3
   ATP [cytosol] + CoA [cytosol] + H+ [extracellular space] + octanoate [extracellular space] -> PPi [cytosol] + 2 H+ [cytosol] + AMP [cytosol] + Octanoyl-CoA [cytosol]
   Genes: NZ_CP007443_1_1635 or NZ_CP007443_1_775 or NZ_CP007443_1_830 or NZ_CP007443_1_835

52. fatty-acid--CoA ligase (octadecynoate), EC 6.2.1.2, 6.2.1.3
   ATP + CoA + octadecynoate -> PPi + AMP + Octadecynoyl-CoA  (cytosol)
   Genes: NZ_CP007443_1_1635 or NZ_CP007443_1_775 or NZ_CP007443_1_830 or NZ_CP007443_1_835

53. fatty-acyl-ACP hydrolase, EC 3.1.2.14
   H2O + Octadecanoyl-ACP -> H+ + ACP + ocdca  (cytosol)

54. acyl-coenzyme A ligase, EC 6.2.1.2, 6.2.1.3
   ATP + CoA + ocdca -> PPi + H+ + AMP + strcoa  (cytosol)
   Genes: NZ_CP007443_1_1635 or NZ_CP007443_1_775 or NZ_CP007443_1_830 or NZ_CP007443_1_835

55. fatty-acid--CoA ligase (Iso-C16:1), EC 6.2.1.2, 6.2.1.3
   ATP + CoA + Fatty acid (Iso-C16:1) <-> PPi + H+ + AMP + Iso-C16:1 CoA  (cytosol)
   Genes: NZ_CP007443_1_1635 or NZ_CP007443_1_775 or NZ_CP007443_1_830 or NZ_CP007443_1_835

56. fatty-acid--CoA ligase (anteiso-C17:1), EC 6.2.1.2, 6.2.1.3
   ATP + CoA + Fatty acid (Anteiso-C17:1) <-> PPi + H+ + AMP + Anteiso-C17:1 CoA  (cytosol)
   Genes: NZ_CP007443_1_1635 or NZ_CP007443_1_775 or NZ_CP007443_1_830 or NZ_CP007443_1_835

57. fatty-acid--CoA ligase (Iso-C17:1), EC 6.2.1.2, 6.2.1.3
   ATP + CoA + Fatty acid (Iso-C17:1) <-> PPi + H+ + AMP + Iso-C17:1 CoA  (cytosol)
   Genes: NZ_CP007443_1_1635 or NZ_CP007443_1_775 or NZ_CP007443_1_830 or NZ_CP007443_1_835

58. fatty-acid--CoA ligase (Iso-C14:0), EC 6.2.1.2, 6.2.1.3
   ATP + CoA + fa1 -> PPi + AMP + Iso-C14:0 CoA  (cytosol)
   Genes: NZ_CP007443_1_1635 or NZ_CP007443_1_775 or NZ_CP007443_1_830 or NZ_CP007443_1_835

59. fatty-acid--CoA ligase (anteiso-C15:0), EC 6.2.1.2, 6.2.1.3
   ATP + CoA + fa4 -> PPi + AMP + Anteiso-C15:0 CoA  (cytosol)
   Genes: NZ_CP007443_1_1635 or NZ_CP007443_1_775 or NZ_CP007443_1_830 or NZ_CP007443_1_835

60. fatty-acid--CoA ligase (Iso-C15:0), EC 6.2.1.2, 6.2.1.3
   ATP + CoA + fa3 -> PPi + AMP + Iso-C15:0 CoA  (cytosol)
   Genes: NZ_CP007443_1_1635 or NZ_CP007443_1_775 or NZ_CP007443_1_830 or NZ_CP007443_1_835

61. fatty-acid--CoA ligase (Iso-C16:0), EC 6.2.1.2, 6.2.1.3
   ATP + CoA + fa6 -> PPi + AMP + Iso-C16:0 CoA  (cytosol)
   Genes: NZ_CP007443_1_1635 or NZ_CP007443_1_775 or NZ_CP007443_1_830 or NZ_CP007443_1_835

62. fatty-acid--CoA ligase (Iso-C17:0), EC 6.2.1.2, 6.2.1.3
   ATP + CoA + fa11 -> PPi + AMP + Iso-C17:0 CoA  (cytosol)
   Genes: NZ_CP007443_1_1635 or NZ_CP007443_1_775 or NZ_CP007443_1_830 or NZ_CP007443_1_835

63. acyl coa transferase (c18:1(c9)), EC 6.2.1.2, 6.2.1.3
   ATP + CoA + Oleate -> PPi + H+ + AMP + cis-octadec-9-enoyl-coa  (cytosol)
   Genes: NZ_CP007443_1_1635 or NZ_CP007443_1_775 or NZ_CP007443_1_830 or NZ_CP007443_1_835

64. RXN-9548, EC 3.1.2.14
   H2O + Stearoyl-[acyl-carrier protein] -> H+ + ACP + ocdca  (cytosol)

Subsystem: PWY-8279